pyrimidine deoxyribonucleotide phosphorylation in Limosilactobacillus reuteri
Subsystem of Lreu_ra_me (Lactobacillus_reuteri_MM41A_GEM), a genome-scale metabolic model of Limosilactobacillus reuteri. It holds 4 reactions and 4 genes.

1. thymidylate kinase;dTMP kinase
   ATP + dTMP => ADP + dTDP  (unknownCompartment1)
   Genes: MBLCLPDI_00359

2. dTDP kinase
   ATP + dTDP => ADP + dTTP  (unknownCompartment1)
   Genes: MBLCLPDI_00219 or MBLCLPDI_01614

3. dCMP kinase
   ATP + dCMP => ADP + dCDP  (unknownCompartment1)
   Genes: MBLCLPDI_00850

4. dCDP kinase
   ATP + dCDP => ADP + dCTP  (unknownCompartment1)
   Genes: MBLCLPDI_00219 or MBLCLPDI_01614